iBsu1147_modify (tibbdc/ecBSU1): Reactions with no subsystem (part 1 of 3)
Organism: Bacillus subtilis subsp. subtilis str. 168
310 reactions and 190 genes.

1. Superoxide dismutase [Fe] (EC 1.15.1.1);Manganese superoxide dismutase (EC 1.15.1.1)(BSU25020);Superoxide dismutase [Cu-Zn] (EC 1.15.1.1)(BSU19400) (SPODMpp)
   2 O2.- => H2O2 + Oxygen  (cytosol)
   Genes: sodF or sodC or sodA

2. Ribokinase (EC 2.7.1.15) (RBKr)
   ATP + D-Ribose => ADP + D-Ribose 5-phosphate  (cytosol)
   Genes: rbsK

3. Glucokinase (EC 2.7.1.2) (GLK1_3)
   ATP + beta-D-Glucose => ADP + beta-D-Glucose 6-phosphate  (cytosol)
   Genes: glcK

4. Dihydrofolate synthase (EC 6.3.2.12)|Folylpolyglutamate synthase (EC 6.3.2.17) (R01654)
   10-Formyltetrahydrofolate + ATP + L-Glutamate => 10-Formyltetrahydrofolyl L-glutamate + ADP + H+ + Orthophosphate  (cytosol)
   Genes: folC

5. Aldehyde dehydrogenase (EC 1.2.1.3) (r0393)
   D-Glyceraldehyde + H2O + NAD+ <=> D-Glycerate + 2 H+ + NADH  (cytosol)
   Genes: vdhT or ywdH or dhaS or aldY or aldX

6. Dihydropteridine reductase (EC 1.5.1.34)|Oxygen-insensitive NAD(P)H nitroreductase (EC 1.-.-.-) (HPDOAi)
   Dihydrobiopterin + H+ + NADPH <=> NADP+ + Tetrahydrobiopterin  (cytosol)
   Genes: ydgI or hypO or ydfN or noxC

7. Isocitrate dehydrogenase [NADP] (EC 1.1.1.42) (r0423)
   Isocitrate + NADP+ <=> Oxalosuccinate + H+ + NADPH  (cytosol)
   Genes: icd

8. Isocitrate dehydrogenase [NADP] (EC 1.1.1.42) (r0082)
   Oxalosuccinate + H+ => 2-Oxoglutarate + CO2  (cytosol)
   Genes: icd

9. 2-oxoglutarate dehydrogenase E1 component (EC 1.2.4.2) (r0163)
   2-Oxoglutarate + H+ + Thiamin diphosphate => 3-Carboxy-1-hydroxypropyl-ThPP + CO2  (cytosol)
   Genes: odhA

10. Leucine dehydrogenase (EC 1.4.1.9) (ILEDH2)
   H2O + L-Isoleucine + NAD+ <=> (S)-3-Methyl-2-oxopentanoic acid + H+ + NADH + NH3  (cytosol)
   Genes: bcd

11. NG,NG-dimethylarginine dimethylaminohydrolase 1 (EC 3.5.3.18) (R02513)
   NG,NG-Dimethyl-L-arginine + H2O => L-Citrulline + Dimethylamine  (cytosol)
   Genes: ddaH

12. Nitric oxide synthase oxygenase (EC 1.-.-.-) (rxn00399)
   2 L-Arginine + NADPH + 3 Oxygen <=> 2 L-Citrulline + 2 H2O + H+ + NADP+ + 2 Nitric oxide  (cytosol)
   Genes: nosA

13. 2,3-butanediol dehydrogenase, R-alcohol forming, (R)- and (S)-acetoin-specific (EC 1.1.1.4) (BTDD-RR)
   (R,R)-Butane-2,3-diol + NAD+ <=> Acetoin + H+ + NADH  (cytosol)
   Genes: bdhA

14. Alpha-acetolactate decarboxylase (EC 4.1.1.5) (R02947)
   2-Acetolactate + H+ => Acetoin + CO2  (cytosol)
   Genes: alsD

15. Acetolactate synthase small subunit (EC 2.2.1.6);Acetolactate synthase large subunit (EC 2.2.1.6)(BSU28310);Acetolactate synthase, catabolic (EC 2.2.1.6)(BSU36010) (R03050)
   2-Acetolactate + Thiamin diphosphate <=> 2-(alpha-Hydroxyethyl)thiamine diphosphate + Pyruvate  (cytosol)
   Genes: (ilvH and ilvB) or alsS

16. hydrolyses bond between the N-acetylglucosaminyl and the N-acetylmuramyl residues in the glycan chain (R03492)
   GA2 + H2O <=> beta-D-Galactosyl-1,4-beta-D-glucosylceramide + N-Acetyl-D-galactosamine  (cytosol)
   Genes: lytD

17. NADH:protein-disulfide oxidoreductase (R03913)
   H+ + NADH + Protein disulfide => NAD+ + Protein dithiol  (cytosol)

18. NADPH:protein-disulfide oxidoreductase (R03914)
   H+ + NADPH + Protein disulfide => NADP+ + Protein dithiol  (cytosol)

19. Gamma-glutamyltranspeptidase (EC 2.3.2.2) (r0648)
   3-Cyano-L-alanine + L-Glutamate <=> gamma-Glutamyl-beta-cyanoalanine + H2O  (cytosol)
   Genes: ggt

20. Choloylglycine hydrolase (EC 3.5.1.24) (R04486)
   Glycodeoxycholate + H2O <=> 3alpha,12alpha-Dihydroxy-5beta-cholanate + Glycine  (cytosol)
   Genes: yxeI

21. 3-oxoacyl-[acyl-carrier-protein] synthase III (EC 2.3.1.41);3-oxoacyl-[acyl-carrier-protein] synthase, KASIII (EC 2.3.1.41)(BSU11330);3-oxoacyl-[acyl-carrier-protein] synthase, KASII (EC 2.3.1.41)(BSU11340) (MCMAT6)
   Dodecanoyl-[acyl-carrier protein] + H+ + Malonyl-[acyl-carrier protein] => 3-Oxotetradecanoyl-[acp] + Acyl-carrier protein + CO2  (cytosol)
   Genes: (fabHA and fabF) or (fabHB and fabF)

22. Malonyl CoA-acyl carrier protein transacylase (EC 2.3.1.39) (rxn05358)
   Acyl-carrier protein + 2-Methylbutanoyl-CoA <=> 2-methylbutanoyl-ACP + CoA  (cytosol)
   Genes: fabD

23. 3-oxoacyl-[acyl-carrier-protein] synthase III (EC 2.3.1.41);3-oxoacyl-[acyl-carrier-protein] synthase, KASIII (EC 2.3.1.41)(BSU11330);3-oxoacyl-[acyl-carrier-protein] synthase, KASII (EC 2.3.1.41)(BSU11340) (rxn05359)
   2-methylbutanoyl-ACP + H+ + Malonyl-[acyl-carrier protein] => 4-methyl-3-oxo-hexanoyl-ACP + Acyl-carrier protein + CO2  (cytosol)
   Genes: (fabHA and fabF) or (fabHB and fabF)

24. 3-oxoacyl-[acyl-carrier protein] reductase (EC 1.1.1.100);3-oxoacyl-[acyl-carrier protein] reductase(BSU16870);3-oxoacyl-[acyl-carrier protein] reductase(BSU29420) (rxn05360)
   4-methyl-3-oxo-hexanoyl-ACP + H+ + NADPH <=> 4-methyl-3-hydroxy-hexanoyl-ACP + NADP+  (cytosol)
   Genes: fabG or efpI or ytkK

25. (3R)-hydroxymyristoyl-[acyl carrier protein] dehydratase (EC 4.2.1.-) (rxn05361)
   4-methyl-3-hydroxy-hexanoyl-ACP <=> 4-methyl-trans-hex-2-enoyl-ACP + H2O  (cytosol)
   Genes: fabZ

26. Enoyl-[acyl-carrier-protein] reductase [NADPH] (EC 1.3.1.10) (rxn05362)
   4-methyl-trans-hex-2-enoyl-ACP + H+ + NADPH => 4-methyl-hexanoyl-ACP + NADP+  (cytosol)
   Genes: fabL

27. 3-oxoacyl-[acyl-carrier-protein] synthase III (EC 2.3.1.41);3-oxoacyl-[acyl-carrier-protein] synthase, KASIII (EC 2.3.1.41)(BSU11330);3-oxoacyl-[acyl-carrier-protein] synthase, KASII (EC 2.3.1.41)(BSU11340) (rxn05363)
   4-methyl-hexanoyl-ACP + H+ + Malonyl-[acyl-carrier protein] => 6-methyl-3-oxo-octanoyl-ACP + Acyl-carrier protein + CO2  (cytosol)
   Genes: (fabHA and fabF) or (fabHB and fabF)

28. 3-oxoacyl-[acyl-carrier protein] reductase (EC 1.1.1.100);3-oxoacyl-[acyl-carrier protein] reductase(BSU16870);3-oxoacyl-[acyl-carrier protein] reductase(BSU29420) (rxn05364)
   6-methyl-3-oxo-octanoyl-ACP + H+ + NADPH <=> 6-methyl-3-hydroxy-octanoyl-ACP + NADP+  (cytosol)
   Genes: fabG or efpI or ytkK

29. (3R)-hydroxymyristoyl-[acyl carrier protein] dehydratase (EC 4.2.1.-) (rxn05365)
   6-methyl-3-hydroxy-octanoyl-ACP <=> 6-methyl-trans-oct-2-enoyl-ACP + H2O  (cytosol)
   Genes: fabZ

30. Enoyl-[acyl-carrier-protein] reductase [NADPH] (EC 1.3.1.10) (rxn05366)
   6-methyl-trans-oct-2-enoyl-ACP + H+ + NADPH => 6-methyl-octanoyl-ACP + NADP+  (cytosol)
   Genes: fabL

31. 3-oxoacyl-[acyl-carrier-protein] synthase III (EC 2.3.1.41);3-oxoacyl-[acyl-carrier-protein] synthase, KASIII (EC 2.3.1.41)(BSU11330);3-oxoacyl-[acyl-carrier-protein] synthase, KASII (EC 2.3.1.41)(BSU11340) (rxn05367)
   6-methyl-octanoyl-ACP + H+ + Malonyl-[acyl-carrier protein] => 8-methyl-3-oxo-decanoyl-ACP + Acyl-carrier protein + CO2  (cytosol)
   Genes: (fabHA and fabF) or (fabHB and fabF)

32. 3-oxoacyl-[acyl-carrier protein] reductase (EC 1.1.1.100);3-oxoacyl-[acyl-carrier protein] reductase(BSU16870);3-oxoacyl-[acyl-carrier protein] reductase(BSU29420) (rxn05368)
   8-methyl-3-oxo-decanoyl-ACP + H+ + NADPH <=> 8-methyl-3-hydroxy-decanoyl-ACP + NADP+  (cytosol)
   Genes: fabG or efpI or ytkK

33. (3R)-hydroxymyristoyl-[acyl carrier protein] dehydratase (EC 4.2.1.-) (rxn05369)
   8-methyl-3-hydroxy-decanoyl-ACP <=> 8-methyl-trans-dec-2-enoyl-ACP + H2O  (cytosol)
   Genes: fabZ

34. Enoyl-[acyl-carrier-protein] reductase [NADPH] (EC 1.3.1.10) (rxn05370)
   8-methyl-trans-dec-2-enoyl-ACP + H+ + NADPH => 8-methyl-decanoyl-ACP + NADP+  (cytosol)
   Genes: fabL

35. 3-oxoacyl-[acyl-carrier-protein] synthase III (EC 2.3.1.41);3-oxoacyl-[acyl-carrier-protein] synthase, KASIII (EC 2.3.1.41)(BSU11330);3-oxoacyl-[acyl-carrier-protein] synthase, KASII (EC 2.3.1.41)(BSU11340) (rxn05371)
   8-methyl-decanoyl-ACP + H+ + Malonyl-[acyl-carrier protein] => Acyl-carrier protein + CO2 + 10-methyl-3-oxo-dodecanoyl-ACP  (cytosol)
   Genes: (fabHA and fabF) or (fabHB and fabF)

36. Malonyl CoA-acyl carrier protein transacylase (EC 2.3.1.39) (rxn05383)
   Acyl-carrier protein + 3-Methylbutanoyl-CoA <=> CoA + 3-methylbutanoyl-ACP  (cytosol)
   Genes: fabD

37. 3-oxoacyl-[acyl-carrier-protein] synthase III (EC 2.3.1.41);3-oxoacyl-[acyl-carrier-protein] synthase, KASIII (EC 2.3.1.41)(BSU11330);3-oxoacyl-[acyl-carrier-protein] synthase, KASII (EC 2.3.1.41)(BSU11340) (rxn05384)
   H+ + 3-methylbutanoyl-ACP + Malonyl-[acyl-carrier protein] => 5-methyl-3-oxo-hexanoyl-ACP + Acyl-carrier protein + CO2  (cytosol)
   Genes: (fabHA and fabF) or (fabHB and fabF)

38. 3-oxoacyl-[acyl-carrier protein] reductase (EC 1.1.1.100);3-oxoacyl-[acyl-carrier protein] reductase(BSU16870);3-oxoacyl-[acyl-carrier protein] reductase(BSU29420) (rxn05385)
   5-methyl-3-oxo-hexanoyl-ACP + H+ + NADPH <=> 5-methyl-3-hydroxy-hexanoyl-ACP + NADP+  (cytosol)
   Genes: fabG or efpI or ytkK

39. (3R)-hydroxymyristoyl-[acyl carrier protein] dehydratase (EC 4.2.1.-) (rxn05386)
   5-methyl-3-hydroxy-hexanoyl-ACP <=> 5-methyl-trans-hex-2-enoyl-ACP + H2O  (cytosol)
   Genes: fabZ

40. Enoyl-[acyl-carrier-protein] reductase [NADPH] (EC 1.3.1.10) (rxn05387)
   5-methyl-trans-hex-2-enoyl-ACP + H+ + NADPH => 5-methyl-hexanoyl-ACP + NADP+  (cytosol)
   Genes: fabL

41. 3-oxoacyl-[acyl-carrier-protein] synthase III (EC 2.3.1.41);3-oxoacyl-[acyl-carrier-protein] synthase, KASIII (EC 2.3.1.41)(BSU11330);3-oxoacyl-[acyl-carrier-protein] synthase, KASII (EC 2.3.1.41)(BSU11340) (rxn05388)
   5-methyl-hexanoyl-ACP + H+ + Malonyl-[acyl-carrier protein] => 7-methyl-3-oxo-octanoyl-ACP + Acyl-carrier protein + CO2  (cytosol)
   Genes: (fabHA and fabF) or (fabHB and fabF)

42. 3-oxoacyl-[acyl-carrier protein] reductase (EC 1.1.1.100);3-oxoacyl-[acyl-carrier protein] reductase(BSU16870);3-oxoacyl-[acyl-carrier protein] reductase(BSU29420) (rxn05389)
   7-methyl-3-oxo-octanoyl-ACP + H+ + NADPH <=> 7-methyl-3-hydroxy-octanoyl-ACP + NADP+  (cytosol)
   Genes: fabG or efpI or ytkK

43. (3R)-hydroxymyristoyl-[acyl carrier protein] dehydratase (EC 4.2.1.-) (rxn05390)
   7-methyl-3-hydroxy-octanoyl-ACP <=> 7-methyl-trans-oct-2-enoyl-ACP + H2O  (cytosol)
   Genes: fabZ

44. Enoyl-[acyl-carrier-protein] reductase [NADPH] (EC 1.3.1.10) (rxn05391)
   7-methyl-trans-oct-2-enoyl-ACP + H+ + NADPH => 7-methyl-octanoyl-ACP + NADP+  (cytosol)
   Genes: fabL

45. 3-oxoacyl-[acyl-carrier-protein] synthase III (EC 2.3.1.41);3-oxoacyl-[acyl-carrier-protein] synthase, KASIII (EC 2.3.1.41)(BSU11330);3-oxoacyl-[acyl-carrier-protein] synthase, KASII (EC 2.3.1.41)(BSU11340) (rxn05392)
   7-methyl-octanoyl-ACP + H+ + Malonyl-[acyl-carrier protein] => 9-methyl-3-oxo-decanoyl-ACP + Acyl-carrier protein + CO2  (cytosol)
   Genes: (fabHA and fabF) or (fabHB and fabF)

46. 3-oxoacyl-[acyl-carrier protein] reductase (EC 1.1.1.100);3-oxoacyl-[acyl-carrier protein] reductase(BSU16870);3-oxoacyl-[acyl-carrier protein] reductase(BSU29420) (rxn05393)
   9-methyl-3-oxo-decanoyl-ACP + H+ + NADPH <=> 9-methyl-3-hydroxy-decanoyl-ACP + NADP+  (cytosol)
   Genes: fabG or efpI or ytkK

47. (3R)-hydroxymyristoyl-[acyl carrier protein] dehydratase (EC 4.2.1.-) (rxn05394)
   9-methyl-3-hydroxy-decanoyl-ACP <=> 9-methyl-trans-dec-2-enoyl-ACP + H2O  (cytosol)
   Genes: fabZ

48. Enoyl-[acyl-carrier-protein] reductase [NADPH] (EC 1.3.1.10) (rxn05395)
   9-methyl-trans-dec-2-enoyl-ACP + H+ + NADPH => 9-methyl-decanoyl-ACP + NADP+  (cytosol)
   Genes: fabL

49. 3-oxoacyl-[acyl-carrier-protein] synthase III (EC 2.3.1.41);3-oxoacyl-[acyl-carrier-protein] synthase, KASIII (EC 2.3.1.41)(BSU11330);3-oxoacyl-[acyl-carrier-protein] synthase, KASII (EC 2.3.1.41)(BSU11340) (rxn05396)
   9-methyl-decanoyl-ACP + H+ + Malonyl-[acyl-carrier protein] => 11-methyl-3-oxo-dodecanoyl-ACP + Acyl-carrier protein + CO2  (cytosol)
   Genes: (fabHA and fabF) or (fabHB and fabF)

50. 3-oxoacyl-[acyl-carrier protein] reductase (EC 1.1.1.100);3-oxoacyl-[acyl-carrier protein] reductase(BSU16870);3-oxoacyl-[acyl-carrier protein] reductase(BSU29420) (rxn05397)
   11-methyl-3-oxo-dodecanoyl-ACP + H+ + NADPH <=> 11-methyl-3-hydroxy-dodecanoyl-ACP + NADP+  (cytosol)
   Genes: fabG or efpI or ytkK

51. (3R)-hydroxymyristoyl-[acyl carrier protein] dehydratase (EC 4.2.1.-) (rxn05398)
   11-methyl-3-hydroxy-dodecanoyl-ACP <=> 11-methyl-trans-dodec-2-enoyl-ACP + H2O  (cytosol)
   Genes: fabZ

52. Enoyl-[acyl-carrier-protein] reductase [NADPH] (EC 1.3.1.10) (rxn05399)
   11-methyl-trans-dodec-2-enoyl-ACP + H+ + NADPH => 11-methyl-dodecanoyl-ACP + NADP+  (cytosol)
   Genes: fabL

53. 3-oxoacyl-[acyl-carrier-protein] synthase III (EC 2.3.1.41);3-oxoacyl-[acyl-carrier-protein] synthase, KASIII (EC 2.3.1.41)(BSU11330);3-oxoacyl-[acyl-carrier-protein] synthase, KASII (EC 2.3.1.41)(BSU11340) (rxn05400)
   11-methyl-dodecanoyl-ACP + H+ + Malonyl-[acyl-carrier protein] => 13-methyl-3-oxo-tetra-decanoyl-ACP + Acyl-carrier protein + CO2  (cytosol)
   Genes: (fabHA and fabF) or (fabHB and fabF)

54. 3-oxoacyl-[acyl-carrier protein] reductase (EC 1.1.1.100);3-oxoacyl-[acyl-carrier protein] reductase(BSU16870);3-oxoacyl-[acyl-carrier protein] reductase(BSU29420) (rxn05401)
   13-methyl-3-oxo-tetra-decanoyl-ACP + H+ + NADPH <=> 13-methyl-3-hydroxy-tetra-decanoyl-ACP + NADP+  (cytosol)
   Genes: fabG or efpI or ytkK

55. (3R)-hydroxymyristoyl-[acyl carrier protein] dehydratase (EC 4.2.1.-) (rxn05402)
   13-methyl-3-hydroxy-tetra-decanoyl-ACP <=> 13-methyl-trans-tetra-dec-2-enoyl-ACP + H2O  (cytosol)
   Genes: fabZ

56. Enoyl-[acyl-carrier-protein] reductase [NADPH] (EC 1.3.1.10) (rxn05403)
   13-methyl-trans-tetra-dec-2-enoyl-ACP + H+ + NADPH => 13-methyl-tetra-decanoyl-ACP + NADP+  (cytosol)
   Genes: fabL

57. 3-oxoacyl-[acyl-carrier-protein] synthase III (EC 2.3.1.41);3-oxoacyl-[acyl-carrier-protein] synthase, KASIII (EC 2.3.1.41)(BSU11330);3-oxoacyl-[acyl-carrier-protein] synthase, KASII (EC 2.3.1.41)(BSU11340) (rxn05404)
   13-methyl-tetra-decanoyl-ACP + H+ + Malonyl-[acyl-carrier protein] => 15-methyl-3-oxo-hexa-decanoyl-ACP + Acyl-carrier protein + CO2  (cytosol)
   Genes: (fabHA and fabF) or (fabHB and fabF)

58. 3-oxoacyl-[acyl-carrier protein] reductase (EC 1.1.1.100);3-oxoacyl-[acyl-carrier protein] reductase(BSU16870);3-oxoacyl-[acyl-carrier protein] reductase(BSU29420) (rxn05405)
   15-methyl-3-oxo-hexa-decanoyl-ACP + H+ + NADPH <=> 15-methyl-3-hydroxy-hexa-decanoyl-ACP + NADP+  (cytosol)
   Genes: fabG or efpI or ytkK

59. (3R)-hydroxymyristoyl-[acyl carrier protein] dehydratase (EC 4.2.1.-) (rxn05406)
   15-methyl-3-hydroxy-hexa-decanoyl-ACP <=> 15-methyl-trans-hexa-dec-2-enoyl-ACP + H2O  (cytosol)
   Genes: fabZ

60. Enoyl-[acyl-carrier-protein] reductase [NADPH] (EC 1.3.1.10) (rxn05407)
   15-methyl-trans-hexa-dec-2-enoyl-ACP + H+ + NADPH => 15-methyl-hexa-decanoyl-ACP + NADP+  (cytosol)
   Genes: fabL

61. Malonyl CoA-acyl carrier protein transacylase (EC 2.3.1.39) (rxn05454)
   15-methyl-hexa-decanoyl-ACP + CoA <=> Acyl-carrier protein + Iso-C17:0 CoA Isoheptadecanoyl-CoA  (cytosol)
   Genes: fabD

62. Malonyl CoA-acyl carrier protein transacylase (EC 2.3.1.39) (rxn05408)
   Acyl-carrier protein + 2-Methylpropanoyl-CoA <=> CoA + 2-methylpropionyl-ACP  (cytosol)
   Genes: fabD

63. 3-oxoacyl-[acyl-carrier-protein] synthase III (EC 2.3.1.41);3-oxoacyl-[acyl-carrier-protein] synthase, KASIII (EC 2.3.1.41)(BSU11330);3-oxoacyl-[acyl-carrier-protein] synthase, KASII (EC 2.3.1.41)(BSU11340) (rxn05409)
   H+ + 2-methylpropionyl-ACP + Malonyl-[acyl-carrier protein] => 4-methyl-3-oxo-pentanoyl-ACP + Acyl-carrier protein + CO2  (cytosol)
   Genes: (fabHA and fabF) or (fabHB and fabF)

64. 3-oxoacyl-[acyl-carrier protein] reductase (EC 1.1.1.100);3-oxoacyl-[acyl-carrier protein] reductase(BSU16870);3-oxoacyl-[acyl-carrier protein] reductase(BSU29420) (rxn05410)
   4-methyl-3-oxo-pentanoyl-ACP + H+ + NADPH <=> 4-methyl-3-hydroxy-pentanoyl-ACP + NADP+  (cytosol)
   Genes: fabG or efpI or ytkK

65. (3R)-hydroxymyristoyl-[acyl carrier protein] dehydratase (EC 4.2.1.-) (rxn05411)
   4-methyl-3-hydroxy-pentanoyl-ACP <=> 4-methyl-trans-pent-2-enoyl-ACP + H2O  (cytosol)
   Genes: fabZ

66. Enoyl-[acyl-carrier-protein] reductase [NADPH] (EC 1.3.1.10) (rxn05412)
   4-methyl-trans-pent-2-enoyl-ACP + H+ + NADPH => 4-methyl-pentanoyl-ACP + NADP+  (cytosol)
   Genes: fabL

67. 3-oxoacyl-[acyl-carrier-protein] synthase III (EC 2.3.1.41);3-oxoacyl-[acyl-carrier-protein] synthase, KASIII (EC 2.3.1.41)(BSU11330);3-oxoacyl-[acyl-carrier-protein] synthase, KASII (EC 2.3.1.41)(BSU11340) (rxn05413)
   4-methyl-pentanoyl-ACP + H+ + Malonyl-[acyl-carrier protein] => 6-methyl-3-oxo-heptanoyl-ACP + Acyl-carrier protein + CO2  (cytosol)
   Genes: (fabHA and fabF) or (fabHB and fabF)

68. 3-oxoacyl-[acyl-carrier protein] reductase (EC 1.1.1.100);3-oxoacyl-[acyl-carrier protein] reductase(BSU16870);3-oxoacyl-[acyl-carrier protein] reductase(BSU29420) (rxn05414)
   6-methyl-3-oxo-heptanoyl-ACP + H+ + NADPH <=> 6-methyl-3-hydroxy-heptanoyl-ACP + NADP+  (cytosol)
   Genes: fabG or efpI or ytkK

69. (3R)-hydroxymyristoyl-[acyl carrier protein] dehydratase (EC 4.2.1.-) (rxn05415)
   6-methyl-3-hydroxy-heptanoyl-ACP <=> 6-methyl-trans-hept-2-enoyl-ACP + H2O  (cytosol)
   Genes: fabZ

70. Enoyl-[acyl-carrier-protein] reductase [NADPH] (EC 1.3.1.10) (rxn05416)
   6-methyl-trans-hept-2-enoyl-ACP + H+ + NADPH => 6-methyl-heptanoyl-ACP + NADP+  (cytosol)
   Genes: fabL

71. 3-oxoacyl-[acyl-carrier-protein] synthase III (EC 2.3.1.41);3-oxoacyl-[acyl-carrier-protein] synthase, KASIII (EC 2.3.1.41)(BSU11330);3-oxoacyl-[acyl-carrier-protein] synthase, KASII (EC 2.3.1.41)(BSU11340) (rxn05417)
   6-methyl-heptanoyl-ACP + H+ + Malonyl-[acyl-carrier protein] => 8-methyl-3-oxo-nonanoyl-ACP + Acyl-carrier protein + CO2  (cytosol)
   Genes: (fabHA and fabF) or (fabHB and fabF)

72. 3-oxoacyl-[acyl-carrier protein] reductase (EC 1.1.1.100);3-oxoacyl-[acyl-carrier protein] reductase(BSU16870);3-oxoacyl-[acyl-carrier protein] reductase(BSU29420) (rxn05418)
   8-methyl-3-oxo-nonanoyl-ACP + H+ + NADPH <=> 8-methyl-3-hydroxy-nonanoyl-ACP + NADP+  (cytosol)
   Genes: fabG or efpI or ytkK

73. (3R)-hydroxymyristoyl-[acyl carrier protein] dehydratase (EC 4.2.1.-) (rxn05419)
   8-methyl-3-hydroxy-nonanoyl-ACP <=> 8-methyl-trans-non-2-enoyl-ACP + H2O  (cytosol)
   Genes: fabZ

74. Enoyl-[acyl-carrier-protein] reductase [NADPH] (EC 1.3.1.10) (rxn05420)
   8-methyl-trans-non-2-enoyl-ACP + H+ + NADPH => 8-methyl-nonanoyl-ACP + NADP+  (cytosol)
   Genes: fabL

75. 3-oxoacyl-[acyl-carrier-protein] synthase III (EC 2.3.1.41);3-oxoacyl-[acyl-carrier-protein] synthase, KASIII (EC 2.3.1.41)(BSU11330);3-oxoacyl-[acyl-carrier-protein] synthase, KASII (EC 2.3.1.41)(BSU11340) (rxn05421)
   8-methyl-nonanoyl-ACP + H+ + Malonyl-[acyl-carrier protein] => 10-methyl-3-oxo-undecanoyl-ACP + Acyl-carrier protein + CO2  (cytosol)
   Genes: (fabHA and fabF) or (fabHB and fabF)

76. 3-oxoacyl-[acyl-carrier protein] reductase (EC 1.1.1.100);3-oxoacyl-[acyl-carrier protein] reductase(BSU16870);3-oxoacyl-[acyl-carrier protein] reductase(BSU29420) (rxn05422)
   10-methyl-3-oxo-undecanoyl-ACP + H+ + NADPH <=> 10-methyl-3-hydroxy-undecanoyl-ACP + NADP+  (cytosol)
   Genes: fabG or efpI or ytkK

77. (3R)-hydroxymyristoyl-[acyl carrier protein] dehydratase (EC 4.2.1.-) (rxn05423)
   10-methyl-3-hydroxy-undecanoyl-ACP <=> 10-methyl-trans-undec-2-enoyl-ACP + H2O  (cytosol)
   Genes: fabZ

78. Enoyl-[acyl-carrier-protein] reductase [NADPH] (EC 1.3.1.10) (rxn05424)
   10-methyl-trans-undec-2-enoyl-ACP + H+ + NADPH => 10-methyl-undecanoyl-ACP + NADP+  (cytosol)
   Genes: fabL

79. 3-oxoacyl-[acyl-carrier-protein] synthase III (EC 2.3.1.41);3-oxoacyl-[acyl-carrier-protein] synthase, KASIII (EC 2.3.1.41)(BSU11330);3-oxoacyl-[acyl-carrier-protein] synthase, KASII (EC 2.3.1.41)(BSU11340) (rxn05425)
   10-methyl-undecanoyl-ACP + H+ + Malonyl-[acyl-carrier protein] => 12-methyl-3-oxo-tridecanoyl-ACP + Acyl-carrier protein + CO2  (cytosol)
   Genes: (fabHA and fabF) or (fabHB and fabF)

80. 3-oxoacyl-[acyl-carrier protein] reductase (EC 1.1.1.100);3-oxoacyl-[acyl-carrier protein] reductase(BSU16870);3-oxoacyl-[acyl-carrier protein] reductase(BSU29420) (rxn05426)
   12-methyl-3-oxo-tridecanoyl-ACP + H+ + NADPH <=> 12-methyl-3-hydroxy-tridecanoyl-ACP + NADP+  (cytosol)
   Genes: fabG or efpI or ytkK

81. (3R)-hydroxymyristoyl-[acyl carrier protein] dehydratase (EC 4.2.1.-) (rxn05427)
   12-methyl-3-hydroxy-tridecanoyl-ACP <=> 12-methyl-trans-tridec-2-enoyl-ACP + H2O  (cytosol)
   Genes: fabZ

82. Enoyl-[acyl-carrier-protein] reductase [NADPH] (EC 1.3.1.10) (rxn05428)
   12-methyl-trans-tridec-2-enoyl-ACP + H+ + NADPH => 12-methyl-tridecanoyl-ACP + NADP+  (cytosol)
   Genes: fabL

83. 3-oxoacyl-[acyl-carrier-protein] synthase III (EC 2.3.1.41);3-oxoacyl-[acyl-carrier-protein] synthase, KASIII (EC 2.3.1.41)(BSU11330);3-oxoacyl-[acyl-carrier-protein] synthase, KASII (EC 2.3.1.41)(BSU11340) (rxn05429)
   12-methyl-tridecanoyl-ACP + H+ + Malonyl-[acyl-carrier protein] => 14-methyl-3-oxo-pentadecanoyl-ACP + Acyl-carrier protein + CO2  (cytosol)
   Genes: (fabHA and fabF) or (fabHB and fabF)

84. 3-oxoacyl-[acyl-carrier protein] reductase (EC 1.1.1.100);3-oxoacyl-[acyl-carrier protein] reductase(BSU16870);3-oxoacyl-[acyl-carrier protein] reductase(BSU29420) (rxn05430)
   14-methyl-3-oxo-pentadecanoyl-ACP + H+ + NADPH <=> 14-methyl-3-hydroxy-pentadecanoyl-ACP + NADP+  (cytosol)
   Genes: fabG or efpI or ytkK

85. (3R)-hydroxymyristoyl-[acyl carrier protein] dehydratase (EC 4.2.1.-) (rxn05431)
   14-methyl-3-hydroxy-pentadecanoyl-ACP <=> 14-methyl-trans-pentadec-2-enoyl-ACP + H2O  (cytosol)
   Genes: fabZ

86. Enoyl-[acyl-carrier-protein] reductase [NADPH] (EC 1.3.1.10) (rxn05432)
   14-methyl-trans-pentadec-2-enoyl-ACP + H+ + NADPH => 14-methyl-pentadecanoyl-ACP + NADP+  (cytosol)
   Genes: fabL

87. Malonyl CoA-acyl carrier protein transacylase (EC 2.3.1.39) (rxn05456)
   14-methyl-pentadecanoyl-ACP + CoA <=> Acyl-carrier protein + Iso-C16:0 CoA Isohexadecanoyl-CoA  (cytosol)
   Genes: fabD

88. Malonyl CoA-acyl carrier protein transacylase (EC 2.3.1.39) (rxn05451)
   CoA + 12-methyl-tetra-decanoyl-ACP <=> Acyl-carrier protein + Anteiso-C15:0 CoA Anteisopentadecanoyl-CoA  (cytosol)
   Genes: fabD

89. Malonyl CoA-acyl carrier protein transacylase (EC 2.3.1.39) (rxn05452)
   14-methyl-hexa-decanoyl-ACP + CoA <=> Acyl-carrier protein + Anteiso-C17:0 CoA Anteisoheptadecanoyl-CoA  (cytosol)
   Genes: fabD

90. Malonyl CoA-acyl carrier protein transacylase (EC 2.3.1.39) (rxn05453)
   13-methyl-tetra-decanoyl-ACP + CoA <=> Acyl-carrier protein + Iso-C15:0 CoA Isopentadecanoyl-CoA  (cytosol)
   Genes: fabD

91. Malonyl CoA-acyl carrier protein transacylase (EC 2.3.1.39) (rxn05455)
   12-methyl-tridecanoyl-ACP + CoA <=> Acyl-carrier protein + Iso-C14:0 CoA Isotetradecanoyl-CoA  (cytosol)
   Genes: fabD

92. Malonyl CoA-acyl carrier protein transacylase (EC 2.3.1.39) (FAS1_6_c)
   CoA + Tetradecanoyl-[acp] <=> Acyl-carrier protein + Tetradecanoyl-CoA  (cytosol)
   Genes: fabD

93. Malonyl CoA-acyl carrier protein transacylase (EC 2.3.1.39) (FAS1_7_c)
   CoA + Hexadecanoyl-[acp] <=> Acyl-carrier protein + Palmitoyl-CoA  (cytosol)
   Genes: fabD

94. Malonyl CoA-acyl carrier protein transacylase (EC 2.3.1.39) (rxn05459)
   CoA + Octodecanoyl-ACP <=> Acyl-carrier protein + Stearoyl-CoA  (cytosol)
   Genes: fabD

95. bio00006
   0.000206831 10-Formyltetrahydrofolate + 0.000273109 Acyl-carrier protein + 0.2242 Cell wall of B. subtilis + 0.5284 Protein + 0.005253 AMP + 105.003 ATP + 0.002983 Calcium + 0.0002924 CDP + 0.001153 CMP + 0.000127618 CoA + 0.0655 mRNA + 0.076 Lipid composition of B. subtilis + 0.0006105 CTP + 0.026 DNA + 0.003209 Fe3+ + 0.0002215 GDP + 0.0005939 GMP + 0.0004883 GTP + 105 H2O + 0.6576 Potassium + 0.0304 Lipoteichoic acid content + 0.09474 Magnesium + 0.00014977 Menaquinol 7 + 0.01822 NAD+ + 0.001053 NADP+ + 0.0002367 NADPH + 0.0008548 Pyrophosphate => 0.000273109 Apo-[acyl-carrier-protein] + 104.997 ADP + 104.987 Orthophosphate  (cytosol)

96. 1-acyl-sn-glycerol-3-phosphate acyltransferase (EC 2.3.1.51) (rxn10213)
   1-octadecanoyl-sn-glycerol 3-phosphate + Stearoyl-CoA => CoA + 1,2-dioctadecanoyl-sn-glycerol 3-phosphate  (cytosol)
   Genes: plsC

97. 1-acyl-sn-glycerol-3-phosphate acyltransferase (EC 2.3.1.51) (rxn10211)
   1-hexadecanoyl-sn-glycerol 3-phosphate + Palmitoyl-CoA => CoA + 1,2-dihexadecanoyl-sn-glycerol 3-phosphate  (cytosol)
   Genes: plsC

98. Phosphate:acyl-ACP acyltransferase PlsX;Acyl-phosphate:glycerol-3-phosphate O-acyltransferase PlsY(BSU18070) (rxn10203), EC 2.3.1.15
   sn-Glycerol 3-phosphate + Tetradecanoyl-CoA => 1-tetradecanoyl-sn-glycerol 3-phosphate + CoA  (cytosol)
   Genes: plsX and plsY

99. 1-acyl-sn-glycerol-3-phosphate acyltransferase (EC 2.3.1.51) (rxn10212)
   1-tetradecanoyl-sn-glycerol 3-phosphate + Tetradecanoyl-CoA => CoA + 1,2-ditetradecanoyl-sn-glycerol 3-phosphate  (cytosol)
   Genes: plsC

100. Phosphate:acyl-ACP acyltransferase PlsX;Acyl-phosphate:glycerol-3-phosphate O-acyltransferase PlsY(BSU18070) (rxn10207), EC 2.3.1.15
   Iso-C14:0 CoA Isotetradecanoyl-CoA + sn-Glycerol 3-phosphate => CoA + 1-isotetradecanoyl-sn-glycerol 3-phosphate  (cytosol)
   Genes: plsX and plsY

101. 1-acyl-sn-glycerol-3-phosphate acyltransferase (EC 2.3.1.51) (rxn10216)
   1-isotetradecanoyl-sn-glycerol 3-phosphate + Iso-C14:0 CoA Isotetradecanoyl-CoA => CoA + 1,2-diisotetradecanoyl-sn-glycerol 3-phosphate  (cytosol)
   Genes: plsC

102. Phosphatidate cytidylyltransferase (EC 2.7.7.41) (rxn10222)
   1,2-diisotetradecanoyl-sn-glycerol 3-phosphate + CTP <=> CDP-1,2-diisotetradecanoylglycerol + Pyrophosphate  (cytosol)
   Genes: cdsA

103. CDP-diacylglycerol--serine O-phosphatidyltransferase (EC 2.7.8.8) (rxn10228)
   CDP-1,2-diisotetradecanoylglycerol + L-Serine => CMP + Diisotetradecanoylphosphatidylserine + H+  (cytosol)
   Genes: pssA

104. Phosphatidylserine decarboxylase (EC 4.1.1.65) (rxn10234)
   Diisotetradecanoylphosphatidylserine + 2 H+ <=> CO2 + Diisotetradecanoylphosphatidylethanolamine  (cytosol)
   Genes: psd

105. Lipid composition reaction (B. subtilis) (rxn10201)
   0.001028 Anteisoheptadecanoylcardiolipin (B. subtilis) + 0.05369 Diisoheptadecanoylphosphatidylethanolamine + 0.008684 Diisotetradecanoylphosphatidylethanolamine + 0.1459 Diisopentadecanoylphosphatidylethanolamine + 0.2473 Dianteisopentadecanoylphosphatidylethanolamine + 0.0341 Diisohexadecanoylphosphatidylethanolamine + 0.008709 Triglucosyl-1,2 dipalmitoylglycerol + 0.002095 Triglucosyl-1,2 dimyristoylglycerol + 0.003029 Triglucosyl-1,2 distearoylglycerol + 0.006468 Triglucosyl-1,2 diisoheptadecanoylglycerol + 0.0152 Triglucosyl-1,2 dianteisoheptadecanoylglycerol + 0.001002 Triglucosyl-1,2 diisotetradecanoylglycerol + 0.0171 Triglucosyl-1,2 diisopentadecanoylglycerol + 0.02897 Triglucosyl-1,2 dianteisopentadecanoylglycerol + 0.004053 Triglucosyl-1,2 diisohexadecanoylglycerol + 0.01694 Diisoheptadecanoylphosphatidylglycerol + 0.03982 Dianteisoheptadecanoylphosphatidylglycerol + 0.07776 Dianteisopentadecanoylphosphatidylglycerol + 0.02515 Diglucosyl-1,2 dianteisoheptadecanoylglycerol + 0.001682 Diglucosyl-1,2 diisotetradecanoylglycerol + 0.02855 Diglucosyl-1,2 diisopentadecanoylglycerol + 0.04838 Diglucosyl-1,2 dianteisopentadecanoylglycerol + 0.006735 Diglucosyl-1,2 diisohexadecanoylglycerol + 0.008216 Monoglucosyl-1,2 diisoheptadecanoylglycerol + 0.01931 Monoglucosyl-1,2 dianteisoheptadecanoylglycerol + 0.00132 Monoglucosyl-1,2 diisotetradecanoylglycerol + 0.02224 Monoglucosyl-1,2 diisopentadecanoylglycerol + 0.03768 Monoglucosyl-1,2 dianteisopentadecanoylglycerol + 0.005208 Monoglucosyl-1,2 diisohexadecanoylglycerol + 0.0021 Isoheptadecanoyllysylphophatidylglycerol + 0.004935 Anteisoheptadecanoyllysylphophatidylglycerol + 0.0003316 Isotetradecanoyllysylphophatidylglycerol + 0.005621 Isopentadecanoyllysylphophatidylglycerol + 0.009523 Anteisopentadecanoyllysylphophatidylglycerol + 0.001324 Isohexadecanoyllysylphophatidylglycerol + 0.0004375 Isoheptadecanoylcardiolipin (B. subtilis) + 0.002019 Anteisopentadecanoylcardiolipin (B. subtilis) + 0.0107 Diglucosyl-1,2 diisoheptadecanoylglycerol + 0.003517 Diglucosyl-1,2 dimyristoylglycerol + 0.01447 Diglucosyl-1,2 dipalmitoylglycerol + 0.1262 Dianteisoheptadecanoylphosphatidylethanolamine + 0.004989 Diglucosyl-1,2 distearoylglycerol + 0.01074 Diisohexadecanoylphosphatidylglycerol + 0.04589 Diisopentadecanoylphosphatidylglycerol + 0.002726 Diisotetradecanoylphosphatidylglycerol + 0.0002781 Isohexadecanoylcardiolipin (B. subtilis) + 0.001192 Isopentadecanoylcardiolipin (B. subtilis) + 0.00276 Monoglucosyl-1,2 dimyristoylglycerol + 0.01119 Monoglucosyl-1,2 dipalmitoylglycerol + 0.003807 Monoglucosyl-1,2 distearoylglycerol + 0.0001484 Myristoylcardiolipin (B. subtilis) + 0.0006934 Myristoyllysylphophatidylglycerol + 0.0005977 Palmitoylcardiolipin (B. subtilis) + 0.002845 Palmitoyllysylphophatidylglycerol + 0.01816 phosphatidylethanolamine ditetradecanoyl + 0.07327 phosphatidylethanolamine dihexadecanoyl + 0.02483 phosphatidylethanolamine dioctadecanoyl + 0.02308 Phosphatidylglycerol dihexadecanoyl + 0.007846 Phosphatidylglycerol dioctadecanoyl + 0.005699 Phosphatidylglycerol ditetradecanoyl + 0.0002022 Stearoylcardiolipin (B. subtilis) + 0.0009777 Stearoyllysylphophatidylglycerol <=> Lipid composition of B. subtilis  (cytosol)